Lactobacillus herbarum strain TCF032-E4 (Tjmoutinho/Lactobacillus): Porphyrin and chlorophyll metabolism
Organism: Lactiplantibacillus herbarum
14 reactions and 2 genes.
The model file names no subsystems; reactions are grouped by the subsystem or pathway that their identifiers have in BiGG, VMH, KEGG or MetaCyc, so a group may be only a fragment of its pathway.

1. L-Glutamate:tRNA(Glu) ligase (AMP-forming), EC 6.1.1.17, 6.1.1.24
   ATP + L-Glutamate + tRNA-Glu => PPi + AMP + H+ + L-Glutamyl-tRNA-Glu  (cytosol)
   Genes: 1670446_._3_._peg_._1804

2. protoheme ferro-lyase (protoporphyrin-forming), EC 4.99.1.1
   Protoporphyrin + Fe2+ <=> Heme + 2 H+  (cytosol)
   Genes: 1670446_._3_._peg_._1762

3. Nicotinate-nucleotide:dimethylbenzimidazole phospho-D-ribosyltransferase, EC 2.4.2.21
   Nicotinate ribonucleotide + Dimethylbenzimidazole => H+ + Niacin + alpha-Ribazole 5'-phosphate  (cytosol)

4. alpha-ribazole 5-phosphate phosphatase, EC 3.1.3.73
   H2O + alpha-Ribazole 5'-phosphate => Phosphate + alpha-Ribazole  (cytosol)

5. Adenosylcobalamin 5'-phosphate synthase, EC 2.7.8.26
   alpha-Ribazole + Adenosylcobinamide-GDP => H+ + GMP + Calomide  (cytosol)

6. Protoporphyrinogen-IX:oxygen oxidoreductase, EC 1.3.3.4
   6 H2O + 2 Protoporphyrin => 3 O2 + 2 ProtoporphyrinogenIX  (cytosol)

7. Coproporphyrinogen:oxygen oxidoreductase(decarboxylating), EC 1.3.3.3
   2 H2O + 2 CO2 + ProtoporphyrinogenIX => O2 + 2 H+ + CoproporphyrinogenIII  (cytosol)

8. Uroporphyrinogen-III carboxy-lyase, EC 4.1.1.37
   4 CO2 + CoproporphyrinogenIII => 4 H+ + UroporphyrinogenIII  (cytosol)

9. S-Adenosyl-L-methionine:uroporphyrin-III C-methyltransferase, EC 2.1.1.107
   2 S-Adenosyl-L-methionine + UroporphyrinogenIII => 2 S-Adenosyl-homocysteine + H+ + Precorrin 2  (cytosol)

10. S-Adenosyl-L-methionine:uroporphyrin-III C-methyltransferase, EC 1.3.1.76
   NAD + Precorrin 2 => NADH + 2 H+ + Sirohydrochlorin  (cytosol)

11. S-Adenosyl-L-methionine:uroporphyrin-III C-methyltransferase, EC 4.99.1.4
   Sirohydrochlorin + Fe2+ => 2 H+ + Siroheme  (cytosol)

12. ATP:cobinamide Cobeta-adenosyltransferase, EC 2.5.1.17
   ATP + H+ + Cobinamide => Triphosphate + Adenosyl cobinamide  (cytosol)

13. rxn04413, EC 2.7.1.156
   GTP + Adenosyl cobinamide => GDP + H+ + Adenosyl cobinamide phosphate  (cytosol)

14. Adenosyl cobinamide phosphate guanyltransferase, EC 2.7.7.62
   GTP + Adenosyl cobinamide phosphate => PPi + H+ + Adenosylcobinamide-GDP  (cytosol)